Phosphonate and phosphinate metabolism in Streptococcus pneumoniae serotype 3 (strain OXC141)
Subsystem of Path2Models BMID000000142545, a genome-scale metabolic model of Streptococcus pneumoniae serotype 3 (strain OXC141). It holds 2 reactions and 2 genes.
The model assigns no subsystems; reactions are grouped by the KEGG pathway of their KEGG reaction, so a group may be only a fragment of its pathway. Arrows are two-way because the pipeline did not curate directions.

- H(+) + phosphoenolpyruvate <=> 3-phosphonatopyruvate in the intracellular. phosphoenolpyruvate 2,3-phosphonomutase (EC 5.4.2.9), encoded by SPNOXC_09650.
- H2O + hydrogen phosphonatoacetate(2-) <=> H(+) + acetate + phosphate in the intracellular. Phosphonoacetate phosphonohydrolase (EC 3.11.1.2), encoded by SPNOXC_14060.